KBase model GCF_001685465.1: Fructose and mannose metabolism
Organism: Vibrio scophthalmi
4 reactions and 4 genes.
The model file names no subsystems; reactions are grouped by the subsystem or pathway that their identifiers have in BiGG, VMH, KEGG or MetaCyc, so a group may be only a fragment of its pathway.

1. ATP:D-fructose-1-phosphate 6-phosphotransferase (rxn01492_c0), EC 2.7.1.56
   ATP + D-fructose-1-phosphate ⇌ ADP + H+ + D-fructose-1,6-bisphosphate  (cytosol)
   Genes: VSVS12_RS18960
   KEGG R02071

2. D-Fructose 1-phosphate D-glyceraldehyde-3-phosphate-lyase (rxn01870_c0), EC 4.1.2.13
   D-fructose-1-phosphate ⇌ Glycerone-phosphate + D-Glyceraldehyde  (cytosol)
   Genes: VSVS12_RS13985
   KEGG R02568

3. D-Mannose 6-phosphate 1,6-phosphomutase (rxn01329_c0), EC 5.4.2.8
   D-mannose-6-phosphate ⇌ D-Mannose1-phosphate  (cytosol)
   Genes: VSVS12_RS20690
   KEGG R01818

4. GTP:alpha-D-mannose-1-phosphate guanylyltransferase (rxn00641_c0), EC 2.7.7.13
   GTP + D-Mannose1-phosphate ⇌ PPi + GDP-mannose  (cytosol)
   Genes: VSVS12_RS17550
   KEGG R00885

Genes: VSVS12_RS17550, VSVS12_RS18960, VSVS12_RS13985, VSVS12_RS20690